1196160.3 (emmamglass/PATHGENN): Vitamin B6 metabolism
Organism: Listeria monocytogenes serotype 4b str. 81-0592
12 reactions and 10 genes.
The model file names no subsystems; reactions are grouped by the subsystem or pathway that their identifiers have in BiGG, VMH, KEGG or MetaCyc, so a group may be only a fragment of its pathway.
Identifiers like cqf:GBG65_06315 are KEGG genes, often of other species, which seem to stand in for this genome's matching genes.

1. PYRIDOXINE-4-DEHYDROGENASE-RXN, EC 1.1.1.65
   Pyridoxol + NADP <-> Pyridoxal + NADPH + H+  (cytosol)
   Genes: cqf:GBG65_06315 or bur:Bcep18194_B2855 or gma:AciX8_4547 or sli:Slin_6541

2. Rxnbwi-11.D, EC 2.7.1.35
   ATP + Pyridoxal <-> Pyridoxal phosphate + ADP + H+  (cytosol)
   Genes: rsk:RSKD131_0231 or lmoq:LM6179_0973

3. O-Phospho-4-hydroxy-L-threonine:2-oxoglutarate aminotransferase, EC 2.6.1.52
   4-(Phosphonooxy)-threonine + 2-Oxoglutarate <-> 2-Oxo-3-hydroxy-4-phosphobutanoate + L-Glutamate  (cytosol)
   Genes: lmf:LMOf2365_2816

4. 2.7.1.35 (Plastidal), EC 2.7.1.-
   ATP + Pyridoxol <-> Pyridoxine phosphate + ADP + H+  (cytosol)
   Genes: rsk:RSKD131_0231 or lmoq:LM6179_0973

5. 1.4.3.5 (Plastidal)
   O2 + Pyridoxine phosphate -> Pyridoxal phosphate + H2O2  (cytosol)
   Genes: metz:METMT2_0748

6. 2.7.1.35 (Plastidal)
   PM + ATP <-> Pyridoxamine phosphate + ADP + H+  (cytosol)
   Genes: rsk:RSKD131_0231 or lmoq:LM6179_0973

7. 1.4.3.5 (Plastidal)
   H2O + O2 + Pyridoxamine phosphate -> NH3 + Pyridoxal phosphate + H2O2  (cytosol)
   Genes: metz:METMT2_0748

8. O-Phospho-4-hydroxy-L-threonine phospho-lyase (adding water), EC 4.2.3.1
   H2O + 4-(Phosphonooxy)-threonine -> 4-Hydroxy-L-threonine + Phosphate  (cytosol)
   Genes: lmf:LMOf2365_2519

9. Pyridoxine:oxygen oxidoreductase (deaminating), EC 1.1.3.12, 1.4.3.5
   O2 + Pyridoxol -> H2O2 + Pyridoxal  (cytosol)
   Genes: metz:METMT2_0748

10. Pyridoxamine:oxygen oxidoreductase (deaminating), EC 1.4.3.5
   PM + H2O + O2 -> NH3 + H2O2 + Pyridoxal  (cytosol)
   Genes: metz:METMT2_0748

11. NAD-dependent threonine 4-phosphate dehydrogenase, EC 1.1.1.262
   NAD + 4-(Phosphonooxy)-threonine <-> 2-Amino-3-oxo-4-phosphonooxybutyrate + NADH + H+  (cytosol)
   Genes: rhj:HZY79_12550

12. rxn05116
   H+ + 2-Amino-3-oxo-4-phosphonooxybutyrate -> 3-Amino-2-oxopropyl phosphate + CO2  (cytosol)
   Genes: rhj:HZY79_12550

Genes: cqf:GBG65_06315, bur:Bcep18194_B2855, gma:AciX8_4547, sli:Slin_6541, lmf:LMOf2365_2816, rsk:RSKD131_0231, lmoq:LM6179_0973, lmf:LMOf2365_2519, metz:METMT2_0748, rhj:HZY79_12550